Pathway: Glycerophospholipid metabolism - Vibrio anguillarum 775
KEGG pathway van00564
Organism: Vibrio anguillarum 775 (Prokaryotes > Bacteria > other Gammaproteobacteria > Vibrio)
Derived from the reference map by orthology, which does not show that the pathway is active here.
Class: Metabolism > Lipid metabolism

Phosphatidylethanolamine (PE) biosynthesis, PA => PS => PE (module M00093, complete in this genome):
1. Phosphatidate => CDP-diacylglycerol. CTP + Phosphatidate <=> Diphosphate + CDP-diacylglycerol (R01799, EC 2.7.7.41). Catalysed by phosphatidate cytidylyltransferase: VAA_03572.
2. CDP-diacylglycerol => Phosphatidylserine. CDP-diacylglycerol + L-Serine <=> CMP + Phosphatidylserine (R01800, EC 2.7.8.8). Catalysed by CDP-diacylglycerol---serine O-phosphatidyltransferase: VAA_00051.
3. Phosphatidylserine => Phosphatidylethanolamine. Phosphatidylserine <=> Phosphatidylethanolamine + CO2 (R02055, EC 4.1.1.65). Catalysed by phosphatidylserine decarboxylase: VAA_00336.

Further reactions:
  1,2-Diacyl-sn-glycerol => Phosphatidate. ATP + 1,2-Diacyl-sn-glycerol <=> ADP + Phosphatidate (R02240, EC 2.7.1.107). Catalysed by diacylglycerol kinase (ATP): VAA_02047, VAA_00362, VAA_00934.
  sn-Glycero-3-phosphocholine => sn-Glycerol 3-phosphate + Choline. sn-Glycero-3-phosphocholine + H2O <=> Choline + sn-Glycerol 3-phosphate (R01030, EC 3.1.4.46). Catalysed by glycerophosphoryl diester phosphodiesterase: VAA_01797, VAA_01313.
  sn-Glycerol 3-phosphate <=> Glycerone phosphate. sn-Glycerol 3-phosphate + NAD+ <=> Glycerone phosphate + NADH + H+ (R00842, EC 1.1.1.94). Catalysed by glycerol-3-phosphate dehydrogenase (NAD(P)+): VAA_02613.
  1-Acyl-sn-glycerol 3-phosphate => Phosphatidate. Phosphatidate + CoA <=> 1-Acyl-sn-glycerol 3-phosphate + Acyl-CoA (R02241, EC 2.3.1.51). Catalysed by 1-acyl-sn-glycerol-3-phosphate acyltransferase: VAA_02755.
  sn-Glycerol 3-phosphate <=> Glycerone phosphate. sn-Glycerol 3-phosphate + NADP+ <=> Glycerone phosphate + NADPH + H+ (R00844, EC 1.1.1.94). Catalysed by glycerol-3-phosphate dehydrogenase (NAD(P)+): VAA_02613.
  sn-Glycerol 3-phosphate <=> Glycerone phosphate. sn-Glycerol 3-phosphate + FAD <=> Glycerone phosphate + FADH2 (R00848, EC 1.1.5.3). Catalysed by glycerol-3-phosphate dehydrogenase: VAA_01551, VAA_01537; glycerol-3-phosphate dehydrogenase subunit B: VAA_01536; glycerol-3-phosphate dehydrogenase subunit C: VAA_01535.
  sn-Glycerol 3-phosphate => 1-Acyl-sn-glycerol 3-phosphate. sn-Glycerol 3-phosphate + Acyl-CoA <=> 1-Acyl-sn-glycerol 3-phosphate + CoA (R00851, EC 2.3.1.15). Catalysed by glycerol-3-phosphate O-acyltransferase: VAA_00458.
  sn-Glycerol 3-phosphate => 1-Acyl-sn-glycerol 3-phosphate. Acyl phosphate + sn-Glycerol 3-phosphate <=> 1-Acyl-sn-glycerol 3-phosphate + Orthophosphate (R12241, EC 2.3.1.275). Catalysed by acyl phosphate:glycerol-3-phosphate acyltransferase: VAA_00685.
  sn-Glycero-3-phosphoethanolamine => Ethanolamine + sn-Glycerol 3-phosphate. sn-Glycero-3-phosphoethanolamine + H2O <=> Ethanolamine + sn-Glycerol 3-phosphate (R01470, EC 3.1.4.46). Catalysed by glycerophosphoryl diester phosphodiesterase: VAA_01797, VAA_01313.
  CDP-diacylglycerol => Phosphatidylglycerophosphate. CDP-diacylglycerol + sn-Glycerol 3-phosphate <=> CMP + Phosphatidylglycerophosphate (R01801, EC 2.7.8.5). Catalysed by CDP-diacylglycerol---glycerol-3-phosphate 3-phosphatidyltransferase: VAA_03114.
  Phosphatidylglycerophosphate => Phosphatidylglycerol. Phosphatidylglycerophosphate + H2O <=> Phosphatidylglycerol + Orthophosphate (R02029, EC 3.1.3.27). Catalysed by phosphatidylglycerophosphatase A: VAA_03582; phosphatidylglycerophosphatase B: VAA_02872.
  Phosphatidylglycerol => Cardiolipin. 2 Phosphatidylglycerol <=> Cardiolipin + Glycerol (R07390, EC 2.7.8.-). Catalysed by cardiolipin synthase A/B: VAA_02127.

Other genes on the map:
  VAA_01963: Lysophospholipase L2 [K01048; EC 3.1.1.5]

Modules complete in this genome:
  Phosphatidylethanolamine (PE) biosynthesis, PA => PS => PE (M00093)
